AGORA2 Helicobacter pylori Hp H 6: Thiamine metabolism
Organism: Helicobacter pylori Hp H 6
6 reactions and 11 genes.
Reactions are grouped by the subsystem they have in other AGORA2 strains.

1. hydroxyethylthiazole kinase (HETZK), EC 2.7.1.50
   4-Methyl-5-(2-hydroxyethyl)-thiazole + ATP -> 4-Methyl-5-(2-phosphoethyl)-thiazole + ADP + H+  (cytoplasm)
   Genes: AYS12_RS04565 or WP_025445219.1

2. thiamine-phosphate diphosphorylase (TMPPP), EC 2.5.1.3
   2-Methyl-4-amino-5-hydroxymethylpyrimidine diphosphate + 4-Methyl-5-(2-phosphoethyl)-thiazole + H+ -> Diphosphate + Thiamin monophosphate  (cytoplasm)
   Genes: AYS12_RS04555

3. Thiamine-phosphate diphosphorylase (TMPPP_1)
   2-Methyl-4-amino-5-hydroxymethylpyrimidine diphosphate + 4-Methyl-5-[2-(phosphonooxy)ethyl]-1,3-thiazole-2-carboxylate + 2 H+ <-> CO2 + Diphosphate + Thiamin monophosphate  (cytoplasm)
   Genes: 992061.3.988_5.peg

4. phosphomethylpyrimidine kinase (PMPK), EC 2.7.4.7
   4-Amino-2-methyl-5-phosphomethylpyrimidine + ATP -> 2-Methyl-4-amino-5-hydroxymethylpyrimidine diphosphate + ADP  (cytoplasm)
   Genes: 992061.3.989_18.peg or 992061.3.990_18.peg

5. thiazole phosphate synthesis (THZPSN)
   ATP + L-cysteine + 1-deoxy-D-xylulose 5-phosphate + L-tyrosine -> 4-Hydroxy-benzyl alcohol + 4-Methyl-5-(2-phosphoethyl)-thiazole + L-alanine + AMP + CO2 + H2O + H+ + Diphosphate  (cytoplasm)
   Genes: unknown genes and (AYS12_RS01525 or AYS12_RS05590 or WP_001147569.1) and unknown genes and AYS12_RS04400

6. Thiamin Pyrophosphokinase (Ec 2.7.6.2) (TMDPK)
   ATP + Thiamin -> AMP + H+ + Thiamine diphosphate  (cytoplasm)
   Genes: AYS12_RS06880